Pentose and glucuronate interconversions in Vibrio atlanticus
Subsystem of KBase model GCF_000091465.1, a genome-scale metabolic model of Vibrio atlanticus. It holds 4 reactions and 3 genes.
The model file names no subsystems; reactions are grouped by the subsystem or pathway that their identifiers have in BiGG, VMH, KEGG or MetaCyc, so a group may be only a fragment of its pathway.

- L-ribulose-5-phosphate <=> D-Xylulose5-phosphate in the cytosol. L-ribulose-5-phosphate 4-epimerase (EC 5.1.3.4), encoded by VS_RS15485.
- UTP + Glucose-1-phosphate <=> PPi + UDP-glucose in the cytosol. UTP:alpha-D-glucose-1-phosphate uridylyltransferase (EC 2.7.7.9), encoded by VS_RS01465.
- NADP + 3-Dehydro-L-gulonate <=> NADPH + H+ + 2,3-Dioxo-L-gulonate in the cytosol. 3-Dehydro-L-gulonate:NADP+ 2-oxidoreductase (EC 1.1.1.130), encoded by VS_RS15505.
- NAD + 3-Dehydro-L-gulonate <=> NADH + H+ + 2,3-Dioxo-L-gulonate in the cytosol. 3-Dehydro-L-gulonate:NAD+ 2-oxidoreductase (EC 1.1.1.130), encoded by VS_RS15505.